putrescine degradation V in an organism or community that the file does not name
Subsystem of Caccovivens_sp944383685_corn_gapFilled_adapted (ParkinsonLab/Chicken_microbiome), a genome-scale metabolic model of an organism or community that the file does not name. It holds 3 reactions and 2 genes.

1. 3-aminopropanal:NAD+ oxidoreductase, EC 1.2.1.3, 1.1.1.70
   2 H+ + NADH + beta-Alanine <=> H2O + NAD + 3-Aminopropanal  (cytosol)
   Genes: k141_106_7109_8404 or k141_49_1966_542

2. 4-aminobutanal:NAD+ 1-oxidoreductase, EC 1.2.1.3, 1.1.1.70
   H2O + NAD + 4-Aminobutanal => 2 H+ + NADH + GABA  (cytosol)
   Genes: k141_106_7109_8404 or k141_49_1966_542

3. 1-pyrroline dehydrogenase, EC 1.2.1.19, 1.5.1.35
   2 H2O + NAD + 1-Pyrroline => 2 H+ + NADH + GABA  (cytosol)
   Genes: k141_49_1966_542